A KEGG organism pathway
Organism: Acinetobacter sp. LoGeW2-3 (Prokaryotes > Bacteria > other Gammaproteobacteria > Acinetobacter)
Projected from a reference pathway through KEGG orthologs, so not all of it need apply to this organism.
Only part of this genome's gene assignments is listed here.

Reactions:
GTP => 2,5-Diamino-6-(5-phospho-D-ribosylamino)pyrimidin-4(3H)-one. GTP + 4 H2O <=> Formate + 2,5-Diamino-6-(5-phospho-D-ribosylamino)pyrimidin-4(3H)-one + 2 Orthophosphate (R00425, EC 3.5.4.25). Catalysed by GTP cyclohydrolase II: ribA (BS636_07275); 3,4-dihydroxy 2-butanone 4-phosphate synthase / GTP cyclohydrolase II: ribB (BS636_05875).
2,5-Diamino-6-(5-phospho-D-ribosylamino)pyrimidin-4(3H)-one => 5-Amino-6-(5'-phosphoribosylamino)uracil. 2,5-Diamino-6-(5-phospho-D-ribosylamino)pyrimidin-4(3H)-one + H2O <=> 5-Amino-6-(5'-phosphoribosylamino)uracil + Ammonia (R03459, EC 3.5.4.26). Catalysed by diaminohydroxyphosphoribosylaminopyrimidine deaminase / 5-amino-6-(5-phosphoribosylamino)uracil reductase: ribD (BS636_06500).
5-Amino-6-(5'-phosphoribosylamino)uracil => 5-Amino-6-(5'-phospho-D-ribitylamino)uracil. 5-Amino-6-(5'-phospho-D-ribitylamino)uracil + NADP+ <=> 5-Amino-6-(5'-phosphoribosylamino)uracil + NADPH + H+ (R03458, EC 1.1.1.193). Catalysed by diaminohydroxyphosphoribosylaminopyrimidine deaminase / 5-amino-6-(5-phosphoribosylamino)uracil reductase: ribD.
D-Ribulose 5-phosphate => L-3,4-Dihydroxybutan-2-one 4-phosphate. D-Ribulose 5-phosphate <=> L-3,4-Dihydroxybutan-2-one 4-phosphate + Formate (R07281, EC 4.1.99.12). Catalysed by 3,4-dihydroxy 2-butanone 4-phosphate synthase: ribB (BS636_09165); 3,4-dihydroxy 2-butanone 4-phosphate synthase / GTP cyclohydrolase II: ribB.
FMN => Reduced FMN. Reduced FMN + NADP+ <=> FMN + NADPH + H+ (R05706, EC 1.5.1.38). Catalysed by FMN reductase: msuE (BS636_04500).
Dimethylallyl diphosphate => Dimethylallyl phosphate. Dimethylallyl diphosphate + H2O <=> Dimethylallyl phosphate + Orthophosphate (R12896, EC 3.6.1.-). Catalysed by ADP-ribose diphosphatase: BS636_06640.

Name of this pathway: Riboflavin metabolism - Acinetobacter sp. LoGeW2-3
KEGG pathway acig00740
Class: Metabolism > Metabolism of cofactors and vitamins
